Starch and sucrose metabolism in Blautia torques ERR2230104
Subsystem of AGORA2 Blautia torques ERR2230104, a genome-scale metabolic model of Blautia torques ERR2230104, version 2.01. It holds 16 reactions and 7 genes.

reaction | equation | compartment | EC | gene rule | PMID
Maltodextrin glucosidase (dextrin) | Dextrin + 5 Water -> 6 D-glucose | cytosol | 3.2.1.20 | ERR2230104.contigs.RAST.CDS.2466 | -
glycogen synthase (ADPGlc) | ADP alpha-D-glucoside(2-) -> ADP + Glycogen + proton | cytosol | 2.4.1.21 | ERR2230104.contigs.RAST.CDS.1896 | -
glycogen phosphorylase | Glycogen + hydrogenphosphate -> D-Glucose 1-phosphate | cytosol | - | ERR2230104.contigs.RAST.CDS.253 or ERR2230104.contigs.RAST.CDS.1824 | -
Isomaltose 6-alpha-D-glucanohydrolase | Water + Isomaltose, Brachiose -> 2 D-glucose | cytosol | 3.2.1.10 | ERR2230104.contigs.RAST.CDS.2466 | -
maltose-6-phosphate hydrolase | Water + Maltose 6-phosphate -> D-Glucose 6-phosphate + D-glucose | cytosol | 3.2.1.122 | - | -
trehalose-6-phosphate hydrolase | Water + alpha,alpha-Trehalose 6-phosphate -> D-Glucose 6-phosphate + D-glucose | cytosol | 3.2.1.93 | ERR2230104.contigs.RAST.CDS.1836 | -
Amylomaltase (maltotriose) | Maltose + maltotriose -> D-glucose + Maltotetraose | cytosol | 2.4.1.25 | ERR2230104.contigs.RAST.CDS.1823 | -
Amylomaltase (maltotetraose) | Maltose + Maltotetraose -> D-glucose + maltopentaose | cytosol | 2.4.1.25 | ERR2230104.contigs.RAST.CDS.1823 | -
Amylomaltase (maltopentaose) | Maltose + maltopentaose -> D-glucose + Maltohexaose | cytosol | 2.4.1.25 | ERR2230104.contigs.RAST.CDS.1823 | -
Amylomaltase (maltohexaose) | Maltose + Maltohexaose -> D-glucose + maltoheptaose | cytosol | 2.4.1.25 | ERR2230104.contigs.RAST.CDS.1823 | -
Maltodextrin glucosidase (maltoheptaose) | Water + maltoheptaose -> D-glucose + Maltohexaose | cytosol | 3.2.1.1 | ERR2230104.contigs.RAST.CDS.2466 | -
Maltodextrin glucosidase (maltohexaose) | Water + Maltohexaose -> D-glucose + maltopentaose | cytosol | 3.2.1.1 | ERR2230104.contigs.RAST.CDS.2466 | -
Maltodextrin glucosidase (maltopentaose) | Water + maltopentaose -> D-glucose + Maltotetraose | cytosol | 3.2.1.1 | ERR2230104.contigs.RAST.CDS.2466 | -
Maltodextrin glucosidase (maltotetraose) | Water + Maltotetraose -> D-glucose + maltotriose | cytosol | 3.2.1.1 | ERR2230104.contigs.RAST.CDS.2466 | -
Maltodextrin Glucosidase (Maltotriose) | Water + maltotriose -> D-glucose + Maltose | cytosol | 3.2.1.20 | ERR2230104.contigs.RAST.CDS.2466 | -
Alpha-Glucosidase | Water + Maltose -> 2 D-glucose | cytosol | 3.2.1.20 | ERR2230104.contigs.RAST.CDS.2466 or ERR2230104.contigs.RAST.CDS.499 | -

Genes: ERR2230104.contigs.RAST.CDS.1823, ERR2230104.contigs.RAST.CDS.2466, ERR2230104.contigs.RAST.CDS.253, ERR2230104.contigs.RAST.CDS.1824, ERR2230104.contigs.RAST.CDS.1896, ERR2230104.contigs.RAST.CDS.499, ERR2230104.contigs.RAST.CDS.1836